v4.1.2 (Halion1/dFBA-Y.lipo): Monobactam biosynthesis
Organism: Yarrowia lipolytica
3 reactions and 3 genes.

reaction | equation | compartment | EC | gene rule | PMID
y000215: aspartate kinase | ATP + L-aspartate => 4-phospho-L-aspartate + ADP | cytoplasm | 2.7.2.4 | YALI0D11704g | 9315655
y000219: aspartate-semialdehyde dehydrogenase | 4-phospho-L-aspartate + H+ + NADPH => L-aspartate 4-semialdehyde + NADP(+) + phosphate | cytoplasm | 1.2.1.11 | YALI0D13596g | 2570346
y001025: sulfate adenylyltransferase | ATP + H+ + sulphate => 5'-adenylyl sulfate + diphosphate | cytoplasm | 2.7.7.4 | YALI0B08184g | 197388